A KEGG organism pathway
Organism: Paenibacillus sp. FSL P4-0081 (Prokaryotes > Bacteria > Bacilli > Paenibacillus)
Projected from a reference pathway through KEGG orthologs, so not all of it need apply to this organism.

Reaction sequence 1
Step 1: UDP => dUDP. dUDP + Thioredoxin disulfide + H2O <=> Thioredoxin + UDP (R02018, EC 1.17.4.1). Catalysed by ribonucleoside-diphosphate reductase alpha chain: P40081_13230, P40081_29470; ribonucleoside-diphosphate reductase beta chain: P40081_29475.
Step 2: dUDP <=> dUTP. ATP + dUDP <=> ADP + dUTP (R02331, EC 2.7.4.6). Catalysed by nucleoside-diphosphate kinase: P40081_23695.
Step 3: dUTP => dUMP. dUTP + H2O <=> dUMP + Diphosphate (R02100, EC 3.6.1.23). Catalysed by dUTP diphosphatase: P40081_21615.
Step 4: dUMP => dTMP. dUMP + 5,10-Methylenetetrahydrofolate <=> Dihydrofolate + dTMP (R02101, EC 2.1.1.45). Catalysed by thymidylate synthase: P40081_20530.
Step 5: dTMP => dTDP. ATP + dTMP <=> ADP + dTDP (R02094, EC 2.7.4.9). Catalysed by dTMP kinase: P40081_00100.
Step 6: dTDP <=> dTTP. ATP + dTDP <=> ADP + dTTP (R02093, EC 2.7.4.6). Catalysed by nucleoside-diphosphate kinase: P40081_23695.

Reaction sequence 2
Step 1: UMP <=> UDP. ATP + UMP <=> ADP + UDP (R00158, EC 2.7.4.22). Catalysed by uridylate kinase: pyrH (P40081_21720).
Step 2: UDP <=> UTP. ATP + UDP <=> ADP + UTP (R00156, EC 2.7.4.6). Catalysed by nucleoside-diphosphate kinase: P40081_23695.
Step 3: UTP => CTP. ATP + UTP + Ammonia <=> ADP + Orthophosphate + CTP (R00571, EC 6.3.4.2). Catalysed by CTP synthase: P40081_00585. Alternatively: ATP + UTP + L-Glutamine + H2O <=> ADP + Orthophosphate + CTP + L-Glutamate (R00573, EC 6.3.4.2). Catalysed by CTP synthase: P40081_00585.
Step 4: CTP <=> CDP. ATP + CDP <=> ADP + CTP (R00570, EC 2.7.4.6). Catalysed by nucleoside-diphosphate kinase: P40081_23695.

Reaction sequence 3
Step 1: ADP => dADP. dADP + Thioredoxin disulfide + H2O <=> Thioredoxin + ADP (R02017, EC 1.17.4.1). Catalysed by ribonucleoside-diphosphate reductase alpha chain: P40081_13230, P40081_29470; ribonucleoside-diphosphate reductase beta chain: P40081_29475.
Step 2: dADP => dATP. ATP + dADP <=> ADP + dATP (R01137, EC 2.7.4.6). Catalysed by nucleoside-diphosphate kinase: P40081_23695.
Step 3: New starting compound: GDP => dGDP. dGDP + Thioredoxin disulfide + H2O <=> GDP + Thioredoxin (R02019, EC 1.17.4.1). Catalysed by ribonucleoside-diphosphate reductase alpha chain: P40081_13230, P40081_29470; ribonucleoside-diphosphate reductase beta chain: P40081_29475.
Step 4: dGDP => dGTP. ATP + dGDP <=> ADP + dGTP (R01857, EC 2.7.4.6). Catalysed by nucleoside-diphosphate kinase: P40081_23695.
Step 5: New starting compound: CDP => dCDP. dCDP + Thioredoxin disulfide + H2O <=> Thioredoxin + CDP (R02024, EC 1.17.4.1). Catalysed by ribonucleoside-diphosphate reductase alpha chain: P40081_13230, P40081_29470; ribonucleoside-diphosphate reductase beta chain: P40081_29475.
Step 6: dCDP <=> dCTP. ATP + dCDP <=> ADP + dCTP (R02326, EC 2.7.4.6). Catalysed by nucleoside-diphosphate kinase: P40081_23695.
Step 7: New starting compound: UDP => dUDP. Reaction R02018 (P40081_13230, P40081_29470, P40081_29475), as in step 1 of reaction sequence 1.
Step 8: dUDP <=> dUTP. Reaction R02331 (P40081_23695), as in step 2 of reaction sequence 1.

Reaction sequence 4
Step 1: L-Glutamine => Carbamoyl phosphate. 2 ATP + L-Glutamine + HCO3- + H2O <=> 2 ADP + Orthophosphate + L-Glutamate + Carbamoyl phosphate (R00575, EC 6.3.5.5). Catalysed by carbamoyl-phosphate synthase large subunit: P40081_28720.
Step 2: Carbamoyl phosphate => N-Carbamoyl-L-aspartate. Carbamoyl phosphate + L-Aspartate <=> Orthophosphate + N-Carbamoyl-L-aspartate (R01397, EC 2.1.3.2). Catalysed by aspartate carbamoyltransferase catalytic subunit: P40081_28735.
Step 3: N-Carbamoyl-L-aspartate <=> (S)-Dihydroorotate. (S)-Dihydroorotate + H2O <=> N-Carbamoyl-L-aspartate (R01993, EC 3.5.2.3). Catalysed by dihydroorotase: P40081_28730, P40081_33310.
Step 4: (S)-Dihydroorotate <=> Orotate. (S)-Dihydroorotate + Quinone <=> Orotate + Hydroquinone (R01868, EC 1.3.5.2). Catalysed by dihydroorotate dehydrogenase: P40081_12865. Alternatively: (S)-Dihydroorotate + NAD+ <=> Orotate + H+ + NADH (R01869, EC 1.3.1.14). Catalysed by dihydroorotate dehydrogenase electron transfer subunit: P40081_20375; dihydroorotate dehydrogenase (NAD+) catalytic subunit: P40081_20370.
Step 5: Orotate + 5-Phospho-alpha-D-ribose 1-diphosphate <=> Orotidine 5'-phosphate. Orotidine 5'-phosphate + Diphosphate <=> Orotate + 5-Phospho-alpha-D-ribose 1-diphosphate (R01870, EC 2.4.2.10). Catalysed by orotate phosphoribosyltransferase: P40081_28710.
Step 6: Orotidine 5'-phosphate => UMP. Orotidine 5'-phosphate <=> UMP + CO2 (R00965, EC 4.1.1.23). Catalysed by orotidine-5'-phosphate decarboxylase: P40081_28715.

Reaction sequence 5
Step 1: Uracil <=> 5,6-Dihydrouracil. 5,6-Dihydrouracil + NAD+ <=> Uracil + NADH + H+ (R00977, EC 1.3.1.1). Catalysed by dihydropyrimidine dehydrogenase (NAD+) subunit PreA: P40081_35685.
Step 2: 5,6-Dihydrouracil <=> 3-Ureidopropionate. 5,6-Dihydrouracil + H2O <=> 3-Ureidopropionate (R02269, EC 3.5.2.2). Catalysed by dihydropyrimidinase: P40081_35680.
Step 3: 3-Ureidopropionate => beta-Alanine. 3-Ureidopropionate + H2O <=> beta-Alanine + CO2 + Ammonia (R00905, EC 3.5.1.6). Catalysed by beta-ureidopropionase / N-carbamoyl-L-amino-acid hydrolase: P40081_06270, P40081_01455.
Step 4: New starting compound: Thymine <=> (R)-5,6-Dihydrothymine. (R)-5,6-Dihydrothymine + NAD+ <=> Thymine + NADH + H+ (R11026, EC 1.3.1.1). Catalysed by dihydropyrimidine dehydrogenase (NAD+) subunit PreA: P40081_35685.
Step 5: (R)-5,6-Dihydrothymine <=> (R)-3-Ureidoisobutyrate. (R)-5,6-Dihydrothymine + H2O <=> (R)-3-Ureidoisobutyrate (R03055, EC 3.5.2.2). Catalysed by dihydropyrimidinase: P40081_35680.
Step 6: (R)-3-Ureidoisobutyrate => (R)-3-Amino-2-methylpropanoate. (R)-3-Ureidoisobutyrate + H2O <=> (R)-3-Amino-2-methylpropanoate + CO2 + Ammonia (R04666, EC 3.5.1.6). Catalysed by beta-ureidopropionase / N-carbamoyl-L-amino-acid hydrolase: P40081_06270, P40081_01455.

Further reactions
* (Z)-3-Ureidoacrylate peracid => (Z)-3-Peroxyaminoacrylate. (Z)-3-Ureidoacrylate peracid + H2O <=> (Z)-3-Peroxyaminoacrylate + Carbamate (R09947, EC 3.5.1.110). Catalysed by ureidoacrylate peracid hydrolase: P40081_05410.
* Uracil => UMP. UMP + Diphosphate <=> Uracil + 5-Phospho-alpha-D-ribose 1-diphosphate (R00966, EC 2.4.2.9). Catalysed by uracil phosphoribosyltransferase: P40081_35130; pyrimidine operon attenuation protein / uracil phosphoribosyltransferase: P40081_28740.
* UMP => Uridine. UMP + H2O <=> Uridine + Orthophosphate (R00963, EC 3.1.3.5, 3.1.3.-). Catalysed by 5'-nucleotidase: P40081_10940; 2',3'-cyclic-nucleotide 2'-phosphodiesterase / 3'-nucleotidase / 5'-nucleotidase: P40081_24445, P40081_10335; pyrimidine 5'-nucleotidase: P40081_07590.
* Uridine => UMP. ATP + Uridine <=> ADP + UMP (R00964, EC 2.7.1.48). Catalysed by uridine kinase: P40081_10640, P40081_01415.
* Uridine => UMP. UTP + Uridine <=> UDP + UMP (R00967). Catalysed by uridine kinase: P40081_10640, P40081_01415.
* Uridine => UMP. GTP + Uridine <=> GDP + UMP (R00968, EC 2.7.1.48). Catalysed by uridine kinase: P40081_10640, P40081_01415.
* Uridine => UMP. ITP + Uridine <=> IDP + UMP (R00970). Catalysed by uridine kinase: P40081_10640, P40081_01415.
* Uridine <=> Uracil. Uridine + Orthophosphate <=> Uracil + alpha-D-Ribose 1-phosphate (R01876, EC 2.4.2.2). Catalysed by pyrimidine-nucleoside phosphorylase: deoA (P40081_24295); purine/pyrimidine-nucleoside phosphorylase: P40081_07280.
* Uridine => UMP. dGTP + Uridine <=> dGDP + UMP (R01880). Catalysed by uridine kinase: P40081_10640, P40081_01415.
* Uridine => UMP. dTTP + Uridine <=> dTDP + UMP (R02097). Catalysed by uridine kinase: P40081_10640, P40081_01415.
* Uridine => UMP. dCTP + Uridine <=> dCDP + UMP (R02327). Catalysed by uridine kinase: P40081_10640, P40081_01415.
* Uridine => UMP. dUTP + Uridine <=> dUDP + UMP (R02332). Catalysed by uridine kinase: P40081_10640, P40081_01415.
* dUMP => dUDP. ATP + dUMP <=> ADP + dUDP (R02098, EC 2.7.4.9). Catalysed by dTMP kinase: P40081_00100.
* dUMP => Deoxyuridine. dUMP + H2O <=> Deoxyuridine + Orthophosphate (R02102, EC 3.1.3.5, 3.1.3.89, 3.1.3.-). Catalysed by 5'-nucleotidase: P40081_10940; 2',3'-cyclic-nucleotide 2'-phosphodiesterase / 3'-nucleotidase / 5'-nucleotidase: P40081_24445, P40081_10335; 5'-deoxynucleotidase: P40081_11475; pyrimidine 5'-nucleotidase: P40081_07590.
* Deoxyuridine => dUMP. ATP + Deoxyuridine <=> ADP + dUMP (R02099, EC 2.7.1.21). Catalysed by thymidine kinase: P40081_24415.
* Deoxyuridine <=> Uracil. Deoxyuridine + Orthophosphate <=> Uracil + 2-Deoxy-D-ribose 1-phosphate (R02484, EC 2.4.2.2). Catalysed by pyrimidine-nucleoside phosphorylase: deoA.
* dTMP => Thymidine. dTMP + H2O <=> Thymidine + Orthophosphate (R01569, EC 3.1.3.5, 3.1.3.89, 3.1.3.-). Catalysed by 5'-nucleotidase: P40081_10940; 2',3'-cyclic-nucleotide 2'-phosphodiesterase / 3'-nucleotidase / 5'-nucleotidase: P40081_24445, P40081_10335; 5'-deoxynucleotidase: P40081_11475; pyrimidine 5'-nucleotidase: P40081_07590.
* Thymidine => dTMP. ATP + Thymidine <=> ADP + dTMP (R01567, EC 2.7.1.21). Catalysed by thymidine kinase: P40081_24415.
* Thymidine <=> Thymine + 2-Deoxy-D-ribose 1-phosphate. Thymidine + Orthophosphate <=> Thymine + 2-Deoxy-D-ribose 1-phosphate (R01570, EC 2.4.2.2). Catalysed by pyrimidine-nucleoside phosphorylase: deoA; purine/pyrimidine-nucleoside phosphorylase: P40081_07280.
* dTTP => dTMP. dTTP + H2O <=> dTMP + Diphosphate (R11323, EC 3.6.1.-). Catalysed by nucleoside triphosphate pyrophosphatase: P40081_30215.
* Ureidoacrylate => Aminoacrylate + Carbamate. Ureidoacrylate + H2O <=> Aminoacrylate + Carbamate (R09980, EC 3.5.1.110). Catalysed by ureidoacrylate peracid hydrolase: P40081_05410.
* UTP => UMP. UTP + H2O <=> UMP + Diphosphate (R00662, EC 3.6.1.-). Catalysed by nucleoside triphosphate pyrophosphatase: P40081_30215.
* UTP => dUTP. UTP + Formate <=> dUTP + CO2 + H2O (R11635, EC 1.1.98.6). Catalysed by ribonucleoside-triphosphate reductase (formate): P40081_02755.
* CTP => CMP. CTP + H2O <=> CMP + Diphosphate (R00515, EC 3.6.1.-). Catalysed by nucleoside triphosphate pyrophosphatase: P40081_30215.
* Cytosine <=> Cytidine. Cytidine + Orthophosphate <=> Cytosine + alpha-D-Ribose 1-phosphate (R02296, EC 2.4.2.2). Catalysed by pyrimidine-nucleoside phosphorylase: deoA; purine/pyrimidine-nucleoside phosphorylase: P40081_07280.
* Cytidine => CMP. ATP + Cytidine <=> ADP + CMP (R00513, EC 2.7.1.48). Catalysed by uridine kinase: P40081_10640, P40081_01415.
* CMP => Cytidine. CMP + H2O <=> Cytidine + Orthophosphate (R00511, EC 3.1.3.5, 3.1.3.-). Catalysed by 5'-nucleotidase: P40081_10940; 2',3'-cyclic-nucleotide 2'-phosphodiesterase / 3'-nucleotidase / 5'-nucleotidase: P40081_24445, P40081_10335; pyrimidine 5'-nucleotidase: P40081_07590.
* Cytidine => CMP. UTP + Cytidine <=> UDP + CMP (R00516). Catalysed by uridine kinase: P40081_10640, P40081_01415.
* CMP <=> CDP. ATP + CMP <=> ADP + CDP (R00512, EC 2.7.4.25). Catalysed by CMP/dCMP kinase: P40081_23800.
* dCMP => dUMP. dCMP + H2O <=> dUMP + Ammonia (R01663, EC 3.5.4.12). Catalysed by dCMP deaminase: P40081_29490.
* dCMP => Deoxycytidine. dCMP + H2O <=> Deoxycytidine + Orthophosphate (R01664, EC 3.1.3.5, 3.1.3.89, 3.1.3.-). Catalysed by 5'-nucleotidase: P40081_10940; 2',3'-cyclic-nucleotide 2'-phosphodiesterase / 3'-nucleotidase / 5'-nucleotidase: P40081_24445, P40081_10335; 5'-deoxynucleotidase: P40081_11475; pyrimidine 5'-nucleotidase: P40081_07590.
* Deoxycytidine => dCMP. ATP + Deoxycytidine <=> ADP + dCMP (R01666, EC 2.7.1.74). Catalysed by deoxyadenosine/deoxycytidine kinase: P40081_12210.
* dCMP <=> dCDP. ATP + dCMP <=> ADP + dCDP (R01665, EC 2.7.4.25). Catalysed by CMP/dCMP kinase: P40081_23800.
* 2'-Deoxy-5-hydroxymethylcytidine-5'-diphosphate => 2'-Deoxy-5-hydroxymethylcytidine-5'-triphosphate. 2'-Deoxy-5-hydroxymethylcytidine-5'-diphosphate + ATP <=> 2'-Deoxy-5-hydroxymethylcytidine-5'-triphosphate + ADP (R00139, EC 2.7.4.6). Catalysed by nucleoside-diphosphate kinase: P40081_23695.
* Deoxycytidine => Deoxyuridine. Deoxycytidine + H2O <=> Deoxyuridine + Ammonia (R02485, EC 3.5.4.5). Catalysed by cytidine deaminase: P40081_21065, P40081_29145.
* Cytidine => CMP. GTP + Cytidine <=> GDP + CMP (R00517, EC 2.7.1.48). Catalysed by uridine kinase: P40081_10640, P40081_01415.
* Cytidine => CMP. dATP + Cytidine <=> dADP + CMP (R01548). Catalysed by uridine kinase: P40081_10640, P40081_01415.
* Cytidine => Uridine. Cytidine + H2O <=> Uridine + Ammonia (R01878, EC 3.5.4.5). Catalysed by cytidine deaminase: P40081_21065, P40081_29145.
* Cytidine => CMP. dGTP + Cytidine <=> dGDP + CMP (R02091). Catalysed by uridine kinase: P40081_10640, P40081_01415.
* Cytidine => CMP. dCTP + Cytidine <=> dCDP + CMP (R02371). Catalysed by uridine kinase: P40081_10640, P40081_01415.
* Cytidine => CMP. dUTP + Cytidine <=> dUDP + CMP (R02372). Catalysed by uridine kinase: P40081_10640, P40081_01415.
* CTP => dCTP. CTP + Formate <=> dCTP + CO2 + H2O (R11636, EC 1.1.98.6). Catalysed by ribonucleoside-triphosphate reductase (formate): P40081_02755.
* 2',3'-Cyclic UMP => 3'-UMP. 2',3'-Cyclic UMP + H2O <=> 3'-UMP (R03538, EC 3.1.4.16). Catalysed by 2',3'-cyclic-nucleotide 2'-phosphodiesterase / 3'-nucleotidase / 5'-nucleotidase: P40081_24445, P40081_10335; 2',3'-cyclic-nucleotide 2'-phosphodiesterase: P40081_21480.
* 3'-UMP => Uridine. 3'-UMP + H2O <=> Uridine + Orthophosphate (R01877, EC 3.1.3.6). Catalysed by 2',3'-cyclic-nucleotide 2'-phosphodiesterase / 3'-nucleotidase / 5'-nucleotidase: P40081_24445, P40081_10335.
* 2',3'-Cyclic CMP => 3'-CMP. 2',3'-Cyclic CMP + H2O <=> 3'-CMP (R03929, EC 3.1.4.16). Catalysed by 2',3'-cyclic-nucleotide 2'-phosphodiesterase / 3'-nucleotidase / 5'-nucleotidase: P40081_24445, P40081_10335; 2',3'-cyclic-nucleotide 2'-phosphodiesterase: P40081_21480.
* 3'-CMP => Cytidine. 3'-CMP + H2O <=> Cytidine + Orthophosphate (R02370, EC 3.1.3.6). Catalysed by 2',3'-cyclic-nucleotide 2'-phosphodiesterase / 3'-nucleotidase / 5'-nucleotidase: P40081_24445, P40081_10335.

This pathway is Pyrimidine metabolism - Paenibacillus sp. FSL P4-0081.
KEGG pathway paen00240
Class: Metabolism > Nucleotide metabolism

Modules complete in this genome
* Pyrimidine ribonucleotide biosynthesis, UMP => UDP/UTP,CDP/CTP (M00052)
* Deoxyribonucleotide biosynthesis, ADP/GDP/CDP/UDP => dATP/dGTP/dCTP/dUTP (M00053)
* Pyrimidine deoxyribonucleotide biosynthesis, UDP => dTTP (M00938)
